One subsystem of Path2Models BMID000000140353, a genome-scale metabolic model of Lactobacillus casei (strain BL23): 2 reactions and 1 gene.
The model assigns no subsystems; reactions are grouped by the KEGG pathway of their KEGG reaction, so a group may be only a fragment of its pathway. Arrows are two-way because the pipeline did not curate directions.

1. retinol:NAD+ oxidoreductase, EC 1.1.1.1, 1.1.1.105
   H(+) + NADH(2-) + retinal <=> all-trans-retinol + NAD(+)  (intracellular)
   Genes: LCABL_24040

2. retinol: NADP+ oxidoreductase, EC 1.1.1.-, 1.1.1.105, 1.1.1.300
   H(+) + retinal + NADPH <=> all-trans-retinol + NADP(+)  (intracellular)
   Genes: LCABL_24040

Subsystem: Retinol metabolism